# Cardiolipin Biosynthesis CL(i-12:0/i-12:0/17:0/25:0) (SMP0375918)

Organism: Homo sapiens
Category: Metabolite Pathway / Metabolic

## Reactions among these elements
1. Dihydroxyacetone phosphate + NADH => Glycerol 3-phosphate + NAD; enzyme: Glycerol-3-phosphate dehydrogenase [NAD(+)], cytoplasmic (GPD1)
2. Isododecanoyl-CoA + Glycerol 3-phosphate => Coenzyme A + LysoPA(i-12:0/0:0); enzyme: Glycerol-3-phosphate acyltransferase (GPAM)
3. LysoPA(i-12:0/0:0) + Isododecanoyl-CoA => PA(i-12:0/i-12:0) + Coenzyme A; enzyme: 1-Acyl-sn-glycerol-3-phosphate acyltransferase epsilon (AGPAT5)
4. Cytidine triphosphate + PA(i-12:0/i-12:0) => Pyrophosphate + CDP-DG(i-12:0/i-12:0); enzyme: Phosphatidate cytidylyltransferase 2 (CDS2)
5. CDP-DG(i-12:0/i-12:0) + Glycerol 3-phosphate => PGP(i-12:0/i-12:0) + Cytidine monophosphate; enzyme: CDP-diacylglycerol--glycerol-3-phosphate 3-phosphatidyltransferase, mitochondrial (PGS1)

## Proteins
Glycerol-3-phosphate dehydrogenase [NAD(+)], cytoplasmic (GPD1, P21695); 1-Acyl-sn-glycerol-3-phosphate acyltransferase epsilon (AGPAT5, Q9NUQ2); Phosphatidate cytidylyltransferase 2 (CDS2, O95674); CDP-diacylglycerol--glycerol-3-phosphate 3-phosphatidyltransferase, mitochondrial (PGS1, Q32NB8); Phosphatidylglycerophosphatase and protein-tyrosine phosphatase 1 (PTPMT1, Q8WUK0); Cardiolipin synthase (CRLS1, Q9UJA2); Glycerol-3-phosphate acyltransferase

## Genes in the diagram
GPAM

## Metabolites
CDP-DG(i-12:0/i-12:0); Coenzyme A; Cytidine monophosphate; Cytidine triphosphate; Dihydroxyacetone phosphate; Glycerol 3-phosphate; Hydrogen Ion; Isododecanoyl-CoA; LysoPA(i-12:0/0:0); NAD; NADH; PA(i-12:0/i-12:0); PG(16:0/16:0); PGP(i-12:0/i-12:0); Phosphate; Pyrophosphate; Water

## Description
Cardiolipin (CL) is an important component of the inner mitochondrial membrane where it constitutes about 20% of the total lipid composition. It is essential for the optimal function of numerous enzymes that are involved in mitochondrial energy metabolism (Wikipedia). Cardiolipin biosynthesis occurs mainly in the mitochondria, but there also exists an alternative synthesis route for CDP-diacylglycerol that takes place in the endoplasmic reticulum. This second route may supplement this pathway. All membrane-localized enzymes are coloured dark green in the image. First, dihydroxyacetone phosphate (or glycerone phosphate) from glycolysis is used by the cytosolic enzyme glycerol-3-phosphate dehydrogenase [NAD(+)] to synthesize sn-glycerol 3-phosphate. Second, the mitochondrial outer membrane enzyme glycerol-3-phosphate acyltransferase esterifies an acyl-group to the sn-1 position of sn-glycerol 3-phosphate to form 1-acyl-sn-glycerol 3-phosphate (lysophosphatidic acid or LPA). Third, the enzyme 1-acyl-sn-glycerol-3-phosphate acyltransferase converts LPA into phosphatidic acid (PA or 1,2-diacyl-sn-glycerol 3-phosphate) by esterifying an acyl-group to the sn-2 position of the glycerol backbone. PA is then transferred to the inner mitochondrial membrane to continue cardiolipin synthesis. Fourth, magnesium-dependent phosphatidate cytidylyltransferase catalyzes the conversion of PA into CDP-diacylglycerol. Fifth, CDP-diacylglycerol--glycerol-3-phosphate 3-phosphatidyltransferase synthesizes phosphatidylglycerophosphate (PGP). Sixth, phosphatidylglycerophosphatase and protein-tyrosine phosphatase dephosphorylates PGP to form phosphatidylglycerol (PG). Last, cardiolipin synthase catalyzes the synthesis of cardiolipin by transferring a phosphatidyl group from a second CDP-diacylglycerol to PG. It requires a divalent metal cation cofactor.

## References
PMID 16678169, PMID 21173190, PMID 22409430, PMID 18238778, PMID 16460752, PMID 24549054, PMID 7772607, PMID 14702039, PMID 17974005